One subsystem of 2702.101 (emmamglass/Gardnerella_Pangenome), a genome-scale metabolic model of Gardnerella vaginalis: 4 reactions and 1 gene.
The model file names no subsystems; reactions are grouped by the subsystem or pathway that their identifiers have in BiGG, VMH, KEGG or MetaCyc, so a group may be only a fragment of its pathway.
Gene identifiers with a prefix, such as gva:HMPREF0424_0896, appear to be sequence matches in KEGG and can belong to other species.

- Inositol 4-phosphate + H2O → Phosphate + L-Inositol in the cytosol. 1D-myo-Inositol 4-phosphate phosphohydrolase (EC 3.1.3.25), encoded by gva:HMPREF0424_0896.
- L-Inositol + CDP-diacylglycerol ⇌ 1-Phosphatidyl-myo-inositol + CMP + H+ in the cytosol. CDPdiacylglycerol:myo-inositol 3-phosphatidyltransferase (EC 2.7.8.11), no gene assigned.
- H2O + 1-Phosphatidyl-myo-inositol ⇌ H+ + Inositol 1-phosphate + 1,2-Diacyl-sn-glycerol in the cytosol. 1-Phosphatidyl-D-myo-inositol inositolphosphohydrolase (EC 3.1.4.3, 4.6.1.13), no gene assigned.
- Inositol 1-phosphate + H2O → L-Inositol + Phosphate in the cytosol. 1D-myo-Inositol 1-phosphate phosphohydrolase (EC 3.1.3.25), encoded by gva:HMPREF0424_0896.

Subsystem: Inositol phosphate metabolism